AGORA2 Escherichia coli EC1866, a genome-scale metabolic model of Escherichia coli EC1866: subsystems with one or two reactions

Polycyclic aromatic hydrocarbon degradation
- 1-Hydroxy-2-naphthoate + 2 H+ + NADH + O2 -> 1,2-Naphthalenediol + CO2 + H2O + NAD+ in the cytosol. Salicylate hydroxylase (EC 1.14.13.1), encoded by WP_000170147.1.
- H+ + NADH + O2 + Salicylic acid, o-Hydroxybenzoic acid -> Catechol + CO2 + H2O + NAD+ in the cytosol. salicylate,NADH:oxygen oxidoreductase (1-hydroxylating, decarboxylating) (EC 1.14.13.1), encoded by WP_000170147.1.

Zeatin biosynthesis
- ATP + Dimethylallyl diphosphate + H+ <-> Isopentenyladenosine-5-triphosphate + Diphosphate in the cytosol. 2-Isopentenyl-diphosphate:ATP delta2-isopentenyltransferase, encoded by WP_000764731.1 or ECEC1866_RS07430.
- ADP + Dimethylallyl diphosphate + H+ <-> Isopnetenyladenosine-5-diphosphate + Diphosphate in the cytosol. 2-Isopentenyl-diphosphate:ADP delta2-isopentenyltransferase, encoded by ECEC1866_RS07430 or WP_000764731.1.

Toluene degradation
- (Hydroxymethylphenyl)succinyl-CoA + NAD+ <-> Benzoylsuccinyl-CoA + H+ + NADH in the cytosol. (3S)-3-Hydroxyacyl-CoA:NAD+ oxidoreductase, encoded by ECEC1866_RS03905 or ECEC1866_RS11905.
- 4-Methylmuconolactone <-> 3-Methylmuconolactone in the cytosol. 4-Carboxymethyl-4-methylbut-2-en-1,4-olide methylmutase, encoded by WP_001295318.1.

Carbon fixation pathways in prokaryotes
- 3-hydroxypropanoyl-CoA(4-) <-> H2O + acryloyl-CoA(4-) in the cytosol. 3-Hydroxypropionyl-CoA hydro-lyase, encoded by (ECEC1866_RS11905 or ECEC1866_RS03905) or (ECEC1866_RS15220 or WP_001069467.1).

Glycine, serine and threonine metabolism
- 2-Aminobut-2-enoate + H2O <-> 2-Oxobutanoate + Ammonium in the cytosol. 2-Aminobut-2-enoate aminohydrolase (spontaneous), encoded by ECEC1866_RS14725.

Atrazine degradation
- Biuret + H2O <-> Allophanate + Ammonium in the cytosol. biuret amidohydrolase, encoded by ECEC1866_RS06970 or WP_000114984.1.
- Biuret + H2O + H+ <-> CO2 + Ammonium + Urea in the cytosol. Biuret amidohydrolase, encoded by ECEC1866_RS06970 or WP_000114984.1.

Transport, extracellular
- Benzamide [extracellular space] <-> Benzamide [periplasm]. Benzamide diffusion extracellular to periplasm, no gene assigned.

C5-branched dibasic acid metabolism
- (3S)-Citryl-CoA <-> Acetyl-CoA + H+ + Oxaloacetate in the cytosol. (3S)-citryl-CoA oxaloacetate-lyase (acetyl-CoA-forming), encoded by ECEC1866_RS19690 or WP_000478717.1.

Oxidative phosphorylation
- 2 Ferrocytochrome C + Hydrogen peroxide + 2 H+ -> 2 Ferricytochrome c + 2 H2O in the cytosol. Cytochrome c peroxidase (EC 1.11.1.5), encoded by WP_000784815.1.
- H2O + Diphosphate -> H+ + 2 phosphate in the cytosol. Inorganic Diphosphatase (EC 3.6.1.1), encoded by ECEC1866_RS02135 or WP_000055075.1.

Steroid metabolism
- 25(S)-trihydroxycoprostanoyl-CoA + NAD+ <-> 3a,7a-Dihydroxy-5b-24-oxocholestanoyl-CoA + H+ + NADH in the cytosol. 3alpha,7alpha,24-trihydroxy-5beta-cholestanoyl-CoA oxidoreductase (NAD), encoded by ECEC1866_RS11905 or ECEC1866_RS03905.
- 11-deoxycorticosterone <-> 20-Hydroxy-3-oxopregn-4-en-21-al in the cytosol. 11-Deoxycorticosterone ketol-isomerase, encoded by WP_001033899.1 or ECEC1866_RS09330.

Biosynthesis of siderophore group nonribosomal peptides
- H2O + Isochorismate -> 2,3-Dihydro-2,3-dihydroxybenzoate + Pyruvate in the cytosol. isochorismatase (EC 3.3.2.1), encoded by ECEC1866_RS23260 or WP_000891621.1.
- 2,3-Dihydro-2,3-dihydroxybenzoate + NAD+ <-> 2,3-Dihydroxybenzoate + H+ + NADH in the cytosol. 2,3-dihydro-2,3-dihydroxybenzoate dehydrogenase (EC 1.3.1.28), encoded by ECEC1866_RS23255.

Polyketide sugar unit biosynthesis
- CDP-4-dehydro-3-6-dideoxy-D-glucose + H2O + NAD+ <-> CDP-4-dehydro-6-deoxy-D-glucose + H+ + NADH in the cytosol. CDP-4-dehydro-3,6-dideoxy-D-glucose:NAD+ 3-oxydoreductase, encoded by WP_000643340.1 or WP_000667043.1.
- CDP-4-dehydro-3-6-dideoxy-D-glucose + H2O + NADP+ <-> CDP-4-dehydro-6-deoxy-D-glucose + H+ + NADPH in the cytosol. CDP-4-dehydro-3,6-dideoxy-D-glucose:NADP+ 3-oxydoreductase, encoded by WP_000667043.1 or WP_000643340.1.

Nicotine degradation
- 2,3-Dimethylmalate <-> Propionate + Pyruvate in the cytosol. 2,3-Dimethylmalate pyruvate-lyase, encoded by WP_000640002.1.

Diterpenoid biosynthesis
- 2-Oxoglutarate + Gibberellin A9 + O2 <-> CO2 + Gibberellin A4 + Succinate in the cytosol. (Gibberellin-9),2-oxoglutarate:oxygen oxidoreductase (3beta-hydroxylating), encoded by WP_000004024.1.
- 2-Oxoglutarate + Gibberellin 20 + O2 -> CO2 + Gibberellin 1 + Succinate in the cytosol. (Gibberellin-20),2-oxoglutarate:oxygen oxidoreductase (3beta-hydroxylating), encoded by WP_000004024.1.

Heparan sulfate degradation
- H2O + Lactulose -> D-Fructose + D-Galactose in the cytosol. B-galactosidase (Lactulose), encoded by 1005551.3.200_12.peg or 1005551.3.3718_12.peg.

tRNA Charging
- L-Glutamyl-tRNA(Glu) + H+ + NADPH -> L-Glutamate 1-semialdehyde + NADP+ + tRNA (Glu) in the cytosol. glutamyl-tRNA reductase (EC 1.2.1.70), encoded by ECEC1866_RS18645 or WP_001299679.1.
- ATP + L-glutamate + tRNA (Glu) -> AMP + L-Glutamyl-tRNA(Glu) + Diphosphate in the cytosol. Glutamyl-tRNA synthetase (EC 6.1.1.17), encoded by ECEC1866_RS11140.

Glycosphingolipid metabolism
- gibberellin A1(1-) + H2O -> GA2 + D-Galactose in the cytosol. Beta-Galactosidase (EC 3.2.1.23), encoded by WP_000177947.1 or ECEC1866_RS24425.

Arachidonic acid metabolism
- 5(S)-HPETE(1-) + 2 Reduced glutathione -> 5(S)-HETE + Oxidized glutathione + H2O in the cytosol. Glutathione Peroxidase (EC 1.11.1.9), encoded by ECEC1866_RS15925 or WP_001154193.1.

Bile acid synthesis
- 3a,7a-Dihydroxy-5b-24-oxocholestanoyl-CoA + CoA -> chenodeoxycholoyl coenzyme a + Propanoyl-CoA in the cytosol. Propanoyl Coenzyme A C-Acyltransferase cytosolic, encoded by ECEC1866_RS24435 or WP_001301800.1.
- NAD+ + 5beta-cholestane-3alpha,7alpha,26-triol <-> H+ + NADH + 3alpha,7alpha-dihydroxy-5beta-cholestan-26-al in the cytosol. Alcohol Dehydrogenase Bile Acid Biosynthesis, encoded by ECEC1866_RS24510 or ECEC1866_RS18505 or ECEC1866_RS01975 or ECEC1866_RS05405 or ECEC1866_RS17215 or WP_000737331.1.

Histone phosphorylation
- Protein serine <-> [Protein]-D-serine in the cytosol. [Protein]-L-serine epimerase, encoded by WP_000201819.1 or ECEC1866_RS03290.
- ATP + Protein histidine -> ADP + H+ + Protein N-pros-phosphohistidine in the cytosol. ATP:protein-L-histidine N(pi)-phosphotransferase, encoded by WP_000095707.1 or ECEC1866_RS12125 or ECEC1866_RS07735.

Limonene and pinene degradation
- cis-2-Methyl-5-isopropylhexa-2,5-dienal + H2O + NAD+ <-> cis-2-Methyl-5-isopropylhexa-2,5-dienoic acid + 2 H+ + NADH in the cytosol. cis-2-Methyl-5-isopropylhexa-2,5-dienal dehydrogenase, encoded by ECEC1866_RS06345 or WP_000799956.1.
- H2O + NAD+ + trans-2-Methyl-5-isopropylhexa-2,5-dienal <-> 2 H+ + NADH + trans-2-Methyl-5-isopropylhexa-2,5-dienoic acid in the cytosol. trans-2-Methyl-5-isopropylhexa-2,5-dienal dehydrogenase, encoded by WP_000799956.1 or ECEC1866_RS06345.

D-Arginine and D-ornithine metabolism
- Ornithine <-> D-ornithinium(1+) in the cytosol. Ornithine racemase, encoded by ECEC1866_RS03905 or ECEC1866_RS11905.

Cyanoamino acid metabolism
- (Z)-Phenylacetaldehyde oxime <-> Benzyl cyanide + H2O in the cytosol. (Z)-phenylacetaldehyde-oxime hydro-lyase, encoded by ECEC1866_RS02805 or ECEC1866_RS18760.

CoA catabolism
- H2O + pantetheine -> cysteaminium + (R)-Pantothenate in the cytosol. (R)-Pantetheine Amidohydrolase (EC 3.5.1.92), encoded by ECEC1866_RS15765 or WP_000368529.1.
- N-[(R)-pantothenoyl]-L-cysteinate + ATP <-> N-((R)-4-Phosphopantothenoyl)-L-cysteine + ADP + H+ in the cytosol. ATP:Pantothenate 4-Phosphotransferase (EC 2.7.1.33), encoded by ECEC1866_RS03275.

Lipoate metabolism
- ATP + Lipoate <-> lipoyl-AMP(1-) + Diphosphate in the cytosol. RE1944 (EC 2.3.1.65), encoded by ECEC1866_RS32975.

Isoquinoline alkaloid biosynthesis
- 1,2-Dehydroreticulinium + NADPH <-> NADP+ + (R)-Reticuline in the cytosol. (R)-reticuline:NADP+ oxidoreductase, encoded by WP_001143832.1 or ECEC1866_RS05825.
- S-Adenosyl-L-methionine + Phospholipid olefinic fatty acid <-> S-Adenosyl-L-homocysteine + H+ + Phospholipid methylene fatty acid in the cytosol. S-Adenosyl-L-methionine:unsaturated-phospholipid methyltransferase, encoded by ECEC1866_RS03960.

Carbon fixation in photosynthetic organisms
- H2O + Sedoheptulose 1,7-bisphosphate -> phosphate + Sedoheptulose 7-phosphate in the cytosol. Sedoheptulose 1,7-bisphosphate 1-phosphohydrolase, encoded by ECEC1866_RS13885.

Selenoamino acid metabolism
- H2O + Se-Adenosylselenohomocysteine -> Adenosine + Selenohomocysteine in the cytosol. Se-Adenosylselenohomocysteine Hydrolase (EC 3.3.1.1), encoded by WP_000891621.1.
- ATP + H2O + Selenide -> AMP + phosphate + Selenophosphate in the cytosol. Selenophosphate Synthase (EC 2.7.9.3), encoded by ECEC1866_RS15665 or (WP_001302096.1 or WP_000371930.1).